Path2Models BMID000000142643: Riboflavin metabolism
Organism: Nostoc sp. (strain ATCC 29411 / PCC 7524)
9 reactions and 5 genes.
The model assigns no subsystems; reactions are grouped by the KEGG pathway of their KEGG reaction, so a group may be only a fragment of its pathway. Arrows are two-way because the pipeline did not curate directions.

reaction | equation | compartment | EC | gene rule | PMID
MNXR55426_i: ATP:FMN adenylyltransferase | H(+) + ATP + flavin mononucleotide ⇌ diphosphate(3-) + FAD | intracellular | 2.7.7.2 | Nos7524_1574 | -
MNXR2835_i: GTP 7,8-8,9-dihydrolase (diphosphate-forming) | 3 H2O + GTP ⇌ 2 H(+) + diphosphate(3-) + formate + 2,5-diamino-4-hydroxy-6-(5-phosphonatoribosylamino)pyrimidine(3-) | intracellular | 3.5.4.25 | Nos7524_5223 | -
MNXR1583_i: 2,5-Diamino-6-hydroxy-4-(5-phosphoribosylamino)-pyrimidine 2-aminohydrolase | H(+) + H2O + 2,5-diamino-4-hydroxy-6-(5-phosphonatoribosylamino)pyrimidine(3-) ⇌ NH4(+) + 5-amino-6-(5-phospho-D-ribosylamino)uracil | intracellular | 3.5.4.26 | Nos7524_1376 | -
MNXR745_i: 5-amino-6-(5-phosphoribitylamino)uracil:NADP+ 1'-oxidoreductase | H(+) + 5-amino-6-(5-phospho-D-ribosylamino)uracil + NADPH ⇌ 5-amino-6-(5-phospho-D-ribitylamino)uracil + NADP(+) | intracellular | 1.1.1.193 | Nos7524_1376 | -
MNXR55201_i: D-ribulose 5-phosphate formate-lyase (L-3,4-dihydroxybutan-2-one 4-phosphate-forming) | H(+) + 1-deoxy-L-glycero-tetrulose 4-phosphate + formate ⇌ D-ribulose 5-phosphate(2-) | intracellular | 4.1.99.12 | Nos7524_5223 | -
MNXR55877_i: ATP:riboflavin 5'-phosphotransferase | H(+) + flavin mononucleotide + ADP ⇌ riboflavin + ATP | intracellular | 2.7.1.26 | Nos7524_1574 | -
MNXR4584_i: 6,7-Dimethyl-8-(1-D-ribityl)lumazine:6,7-dimethyl-8-(1-D-ribityl)lumazine 2,3-butanediyltransferase | H(+) + riboflavin + 5-amino-6-(D-ribitylamino)uracil ⇌ H(+) + 2 6,7-dimethyl-8-(1-D-ribityl)lumazine | intracellular | 2.5.1.9 | Nos7524_3337 | -
MNXR55878_i: 5-amino-6-(D-ribitylamino)uracil butanedionetransferase | H(+) + 6,7-dimethyl-8-(1-D-ribityl)lumazine + 2 H2O + phosphate ⇌ H(+) + 1-deoxy-L-glycero-tetrulose 4-phosphate + 5-amino-6-(D-ribitylamino)uracil | intracellular | 2.5.1.78, 2.5.1.9 | Nos7524_4769 | -
MNXR57281_i: CTP:riboflavin 5'-phosphotransferase | H(+) + CDP + flavin mononucleotide ⇌ riboflavin + CTP(3-) | intracellular | 2.7.1.161 | Nos7524_1574 | -

Genes: Nos7524_5223, Nos7524_1574, Nos7524_1376, Nos7524_4769, Nos7524_3337